964.22 (emmamglass/ProbioticsAndWomensHealth): Naphthalene degradation
Organism: Herbaspirillum seropedicae
6 reactions and 12 genes.
The model file names no subsystems; reactions are grouped by the subsystem or pathway that their identifiers have in BiGG, VMH, KEGG or MetaCyc, so a group may be only a fragment of its pathway.
Gene identifiers with a prefix, such as rpe:RPE_2019, appear to be sequence matches in KEGG and can belong to other species.

1. Alcohol:Nad+ Oxidoreductase, EC 1.1.1.1
   (2-Naphthyl)methanol + NAD <=> 2-Naphthaldehyde + NADH + H+  (cytosol)
   Genes: rpe:RPE_2019 or hse:Hsero_2795 or ene:ENT_01630 or hse:Hsero_0964 or scl:sce0475 or hse:Hsero_2713 or ara:Arad_7565 or reh:H16_B1699

2. 1-Hydroxymethylnaphthalene:Nad+ Oxidoreductase, EC 1.1.1.1
   1-Naphthalenemethanol + NAD <=> 1-Naphthaldehyde + NADH + H+  (cytosol)
   Genes: rpe:RPE_2019 or hse:Hsero_2795 or ene:ENT_01630 or hse:Hsero_0964 or scl:sce0475 or hse:Hsero_2713 or ara:Arad_7565 or reh:H16_B1699

3. 2-hydroxy-2H-chromene-2-carboxylate-(3E)-4-(2-hydroxyphenyl)-2-oxobut-3-enoate isomerase, EC 5.3.99.-, 5.99.1.4
   trans-O-Hydroxybenzylidenepyruvate => 2-Hydroxychromene-2-carboxylate  (cytosol)
   Genes: pla:Plav_3649 or cna:AB433_10405

4. Salicylate,Nadh:Oxygen Oxidoreductase (1-Hydroxylating,Decarboxylating), EC 1.14.13.1
   m-Cresotic acid + NADH + O2 + 2 H+ => H2O + NAD + CO2 + 4-Methylcatechol  (cytosol)
   Genes: stax:MC45_11940 or brk:CWS35_29935

5. Salicylate,Nadh:Oxygen Oxidoreductase (1-Hydroxylating,Decarboxylating), EC 1.14.13.1
   3-Methylsalicylate + NADH + O2 + 2 H+ => H2O + NAD + CO2 + 3-Methylcatechol  (cytosol)
   Genes: stax:MC45_11940 or brk:CWS35_29935

6. Salicylate,Nadh:Oxygen Oxidoreductase (1-Hydroxylating,Decarboxylating), EC 1.14.13.1
   4-Hydroxymethylsalicylate + NADH + O2 + 2 H+ => 4-Hydroxymethylcatechol + H2O + NAD + CO2  (cytosol)
   Genes: stax:MC45_11940 or brk:CWS35_29935